One subsystem of C_beijerinckii_791 (DriesClose/Validation-PaRMMoSaHN), a genome-scale metabolic model of an organism or community that the file does not name: 9 reactions and 7 genes.

- H2O + NAD -> 2 H+ + AMP + Nicotinamide ribonucleotide in the cytosol. NAD+ phosphohydrolase (EC 3.6.1.9, 3.6.1.19), encoded by HFBJIN_00500 or HFBJIN_02760 or HFBJIN_03550.
- ATP + Nicotinamide ribonucleotide <-> PPi + NAD in the cytosol. ATP:nicotinamide-nucleotide adenylyltransferase (EC 2.7.7.18), encoded by HFBJIN_02880.
- H2O + Nicotinamide -> NH3 + Niacin in the cytosol. Nicotinamide amidohydrolase (EC 3.5.1.19), encoded by HFBJIN_11065.
- PRPP + Niacin -> PPi + Nicotinate ribonucleotide in the cytosol. Nicotinate D-ribonucleotide:diphosphate phosphoribosyltransferase (EC 6.3.4.21, 2.4.2.11), encoded by HFBJIN_07460.
- ATP + Nicotinate ribonucleotide <-> PPi + Deamido-NAD in the cytosol. ATP:nicotinamide-nucleotide adenylyltransferase (EC 2.7.7.18), encoded by HFBJIN_02880.
- NH3 + ATP + Deamido-NAD -> PPi + 2 H+ + NAD + AMP in the cytosol. deamido-NAD+:ammonia ligase (AMP-forming) (EC 6.3.5.1), encoded by HFBJIN_05665.
- H2O + ATP + L-Glutamine + Deamido-NAD -> PPi + 2 H+ + NAD + L-Glutamate + AMP in the cytosol. Deamido-NAD+:L-glutamine amido-ligase (AMP-forming) (EC 6.3.5.1), encoded by HFBJIN_05665.
- H2O + Deamido-NAD -> 2 H+ + AMP + Nicotinate ribonucleotide in the cytosol. Deamino-NAD+ nucleotidohydrolase (EC 3.6.1.9, 3.6.1.19), encoded by HFBJIN_00500 or HFBJIN_02760 or HFBJIN_03550.
- H2O + ATP + PRPP + Niacin -> PPi + Phosphate + H+ + ADP + Nicotinate ribonucleotide in the cytosol. nicotinic acid mononucleotide pyrophosphorylase (EC 6.3.4.21, 2.4.2.11), encoded by HFBJIN_07460.

Subsystem: NAD salvage pathway I (PNC VI cycle)